Pentose phosphate pathway in Acinetobacter baumannii strain 470.1869
Subsystem of iCN718 strain model 470.1869, a genome-scale metabolic model of Acinetobacter baumannii strain 470.1869. It holds 11 reactions and 9 genes.

1. Phosphopentomutase 2 (deoxyribose) (PPM2), EC 5.4.2.7
   2-Deoxy-D-ribose 1-phosphate <-> 2-Deoxy-D-ribose 5-phosphate  (cytosol)

2. Deoxyribose-phosphate aldolase (DRPA), EC 4.1.2.4
   2-Deoxy-D-ribose 5-phosphate -> Acetaldehyde + Glyceraldehyde 3-phosphate  (cytosol)

3. Transketolase (TKT1), EC 2.2.1.1
   Alpha-D-Ribose 5-phosphate + D-Xylulose 5-phosphate <-> Glyceraldehyde 3-phosphate + Sedoheptulose 7-phosphate  (cytosol)
   Genes: ABAYE2116

4. Transketolase (TKT2), EC 2.2.1.1
   D-Erythrose 4-phosphate + D-Xylulose 5-phosphate <-> D-Fructose 6-phosphate + Glyceraldehyde 3-phosphate  (cytosol)
   Genes: ABAYE2116

5. Transaldolase (TALA), EC 2.2.1.2
   Glyceraldehyde 3-phosphate + Sedoheptulose 7-phosphate <-> D-Erythrose 4-phosphate + D-Fructose 6-phosphate  (cytosol)
   Genes: ABAYE1510

6. Gluconokinase (GNK), EC 2.7.1.12
   ATP C10H12N5O13P3 + D-Gluconate -> 6-Phospho-D-gluconate + ADP C10H12N5O10P2 + H+  (cytosol)
   Genes: ABAYE3278

7. 6-phosphogluconate dehydratase (EDD), EC 4.2.1.12
   6-Phospho-D-gluconate -> 2-Dehydro-3-deoxy-D-gluconate 6-phosphate + H2O  (cytosol)
   Genes: ABAYE3281

8. 2-dehydro-3-deoxy-phosphogluconate aldolase (EDA), EC 4.1.2.14, 4.1.2.55
   2-Dehydro-3-deoxy-D-gluconate 6-phosphate -> Glyceraldehyde 3-phosphate + Pyruvate  (cytosol)
   Genes: ABAYE3280

9. Phosphopentomutase (PPM), EC 5.4.2, 5.4.2.2, 5.4.2.7
   Alpha-D-Ribose 1-phosphate <-> Alpha-D-Ribose 5-phosphate  (cytosol)
   Genes: ABAYE2928 or ABAYE3800

10. Ribose-5-phosphate isomerase (RPI), EC 5.3.1.6
   Alpha-D-Ribose 5-phosphate <-> D-Ribulose 5-phosphate  (cytosol)
   Genes: ABAYE1650

11. Ribulose 5-phosphate 3-epimerase (RPE), EC 5.1.3.1
   D-Ribulose 5-phosphate <-> D-Xylulose 5-phosphate  (cytosol)
   Genes: ABAYE3114